Tricarboxylic acid cycle and glyoxylate/dicarboxylate metabolism in Homo sapiens
Subsystem of ecModel (SysBioChalmers/EnzymeConstrained_humanModels), a genome-scale metabolic model of Homo sapiens. It holds 172 reactions and 54 genes.

- H+ + hydroxypyruvate => CO2 + glycolaldehyde in the mitochondria. HMR_8777, no gene assigned.
- glycolaldehyde + H2O + NAD+ => pmet_HMR_8778 in the mitochondria. (arm), encoded by ALDH3A2 or ALDH2 or ALDH1B1 or ALDH9A1 or ALDH7A1.
- 7.9365e-05 prot_P51648 [extracellular] + pmet_HMR_8778 [mitochondria] => glycolate [mitochondria] + 2 H+ [mitochondria] + NADH [mitochondria]. (No1), encoded by ALDH3A2.
- 7.9365e-05 prot_P05091 [extracellular] + pmet_HMR_8778 [mitochondria] => glycolate [mitochondria] + 2 H+ [mitochondria] + NADH [mitochondria]. (No2), encoded by ALDH2.
- 7.9365e-05 prot_P30837 [extracellular] + pmet_HMR_8778 [mitochondria] => glycolate [mitochondria] + 2 H+ [mitochondria] + NADH [mitochondria]. (No3), encoded by ALDH1B1.
- 7.9365e-05 prot_P49189 [extracellular] + pmet_HMR_8778 [mitochondria] => glycolate [mitochondria] + 2 H+ [mitochondria] + NADH [mitochondria]. (No4), encoded by ALDH9A1.
- 7.9365e-05 prot_P49419 [extracellular] + pmet_HMR_8778 [mitochondria] => glycolate [mitochondria] + 2 H+ [mitochondria] + NADH [mitochondria]. (No5), encoded by ALDH7A1.
- H+ [cytosol] + hydroxypyruvate [cytosol] + NADPH [cytosol] + 4.2735e-06 prot_Q9UBQ7 [extracellular] => glycerate [cytosol] + NADP+ [cytosol]. (No1), encoded by GRHPR.
- glycolate + O2 => pmet_HMR_7706 in the peroxisome. (arm), encoded by HAO1 or HAO2.
- 8.9031e-06 prot_Q9UJM8 [extracellular] + pmet_HMR_7706 [peroxisome] => glyoxalate [peroxisome] + H2O2 [peroxisome]. (No1), encoded by HAO1.
- glyoxalate + H2O + O2 => pmet_HMR_7704 in the peroxisome. (arm), encoded by HAO1 or HAO2.
- 5.9102e-05 prot_Q9UJM8 [extracellular] + pmet_HMR_7704 [peroxisome] => H+ [peroxisome] + H2O2 [peroxisome] + oxalate [peroxisome]. (No1), encoded by HAO1.
- 5.9102e-05 prot_Q9NYQ3 [extracellular] + pmet_HMR_7704 [peroxisome] => H+ [peroxisome] + H2O2 [peroxisome] + oxalate [peroxisome]. (No2), encoded by HAO2.
- 8.9031e-06 prot_Q9NYQ3 [extracellular] + pmet_HMR_7706 [peroxisome] => glyoxalate [peroxisome] + H2O2 [peroxisome]. (No2), encoded by HAO2.
- ATP [cytosol] + D-xylulose [cytosol] + 2.5025e-05 prot_P50053 [extracellular] => ADP [cytosol] + D-xylulose-1-phosphate [cytosol] + H+ [cytosol]. (No1), encoded by KHK.
- D-xylulose-1-phosphate => pmet_HMR_8773 in the cytosol. (arm), encoded by ALDOC or ALDOB or ALDOA or LOC112694756.
- 4.6529e-06 prot_P09972 [extracellular] + pmet_HMR_8773 [cytosol] => DHAP [cytosol] + glycolaldehyde [cytosol]. (No1), encoded by ALDOC.
- DHAP + glycolaldehyde => pmet_HMR_8773_REV in the cytosol. (reversible) (arm), encoded by ALDOC or ALDOB or ALDOA or LOC112694756.
- 4.6529e-06 prot_P09972 [extracellular] + pmet_HMR_8773_REV [cytosol] => D-xylulose-1-phosphate [cytosol]. (reversible) (No1), encoded by ALDOC.
- 4.6529e-06 prot_P05062 [extracellular] + pmet_HMR_8773_REV [cytosol] => D-xylulose-1-phosphate [cytosol]. (reversible) (No2), encoded by ALDOB.
- 4.6529e-06 prot_P04075 [extracellular] + pmet_HMR_8773_REV [cytosol] => D-xylulose-1-phosphate [cytosol]. (reversible) (No3), encoded by ALDOA.
- glycolaldehyde + H2O + NAD+ => pmet_HMR_8775 in the cytosol. (arm), encoded by ALDH3B1 or ALDH3A2 or ALDH3A1 or ALDH3B2 or ALDH9A1 or ALDH7A1 or ALDH1A3.
- 6.132e-06 prot_P43353 [extracellular] + pmet_HMR_8775 [cytosol] => glycolate [cytosol] + 2 H+ [cytosol] + NADH [cytosol]. (No1), encoded by ALDH3B1.
- 7.9365e-05 prot_P51648 [extracellular] + pmet_HMR_8775 [cytosol] => glycolate [cytosol] + 2 H+ [cytosol] + NADH [cytosol]. (No2), encoded by ALDH3A2.
- 6.132e-06 prot_P30838 [extracellular] + pmet_HMR_8775 [cytosol] => glycolate [cytosol] + 2 H+ [cytosol] + NADH [cytosol]. (No3), encoded by ALDH3A1.
- 6.132e-06 prot_P48448 [extracellular] + pmet_HMR_8775 [cytosol] => glycolate [cytosol] + 2 H+ [cytosol] + NADH [cytosol]. (No4), encoded by ALDH3B2.
- 7.9365e-05 prot_P49189 [extracellular] + pmet_HMR_8775 [cytosol] => glycolate [cytosol] + 2 H+ [cytosol] + NADH [cytosol]. (No5), encoded by ALDH9A1.
- 7.9365e-05 prot_P49419 [extracellular] + pmet_HMR_8775 [cytosol] => glycolate [cytosol] + 2 H+ [cytosol] + NADH [cytosol]. (No6), encoded by ALDH7A1.
- 6.132e-06 prot_P47895 [extracellular] + pmet_HMR_8775 [cytosol] => glycolate [cytosol] + 2 H+ [cytosol] + NADH [cytosol]. (No7), encoded by ALDH1A3.
- 4.6529e-06 prot_P05062 [extracellular] + pmet_HMR_8773 [cytosol] => DHAP [cytosol] + glycolaldehyde [cytosol]. (No2), encoded by ALDOB.
- 4.6529e-06 prot_P04075 [extracellular] + pmet_HMR_8773 [cytosol] => DHAP [cytosol] + glycolaldehyde [cytosol]. (No3), encoded by ALDOA.
- glyoxalate [mitochondria] + H+ [mitochondria] + NADPH [mitochondria] + 3.3029e-06 prot_Q9UBQ7 [extracellular] => glycolate [mitochondria] + NADP+ [mitochondria]. (No1), encoded by GRHPR.
- glyoxalate + H2O + NAD+ => pmet_HMR_8780 in the cytosol. (arm), encoded by LDHB or UEVLD or LDHC or LDHAL6A or LDHD or LDHAL6B.
- 4.6296e-06 prot_P07195 [extracellular] + pmet_HMR_8780 [cytosol] => 2 H+ [cytosol] + NADH [cytosol] + oxalate [cytosol]. (No1), encoded by LDHB.
- 4.6296e-06 prot_Q8IX04 [extracellular] + pmet_HMR_8780 [cytosol] => 2 H+ [cytosol] + NADH [cytosol] + oxalate [cytosol]. (No2), encoded by UEVLD.
- 4.6296e-06 prot_P07864 [extracellular] + pmet_HMR_8780 [cytosol] => 2 H+ [cytosol] + NADH [cytosol] + oxalate [cytosol]. (No3), encoded by LDHC.
- 4.6296e-06 prot_Q6ZMR3 [extracellular] + pmet_HMR_8780 [cytosol] => 2 H+ [cytosol] + NADH [cytosol] + oxalate [cytosol]. (No4), encoded by LDHAL6A.
- 1.8519e-07 prot_Q86WU2 [extracellular] + pmet_HMR_8780 [cytosol] => 2 H+ [cytosol] + NADH [cytosol] + oxalate [cytosol]. (No5), encoded by LDHD.
- 4.6296e-06 prot_Q9BYZ2 [extracellular] + pmet_HMR_8780 [cytosol] => 2 H+ [cytosol] + NADH [cytosol] + oxalate [cytosol]. (No6), encoded by LDHAL6B.
- H+ [cytosol] + hydroxypyruvate [cytosol] + NADH [cytosol] + 4.2735e-06 prot_Q9UBQ7 [extracellular] => glycerate [cytosol] + NAD+ [cytosol]. (No1), encoded by GRHPR.
- 3 H+ + 2 hydroxypyruvate + NADH => pmet_HPYRR2x in the cytosol. Hydroxypyruvate Reductase (NADH) (arm), encoded by (LDHB and LDHA) or LDHB or LDHA or LDHC or LDHAL6A or LDHD or LDHAL6B.
- 1.0415e-06 prot_P07195 [extracellular] + 1.0415e-06 prot_P00338 [extracellular] + pmet_HPYRR2x [cytosol] => NAD+ [cytosol] + 2 (S)-Glycerate [cytosol]. Hydroxypyruvate Reductase (NADH) (No1), encoded by LDHB and LDHA.
- 1.0415e-06 prot_P07195 [extracellular] + pmet_HPYRR2x [cytosol] => NAD+ [cytosol] + 2 (S)-Glycerate [cytosol]. Hydroxypyruvate Reductase (NADH) (No2), encoded by LDHB.
- 1.0415e-06 prot_P00338 [extracellular] + pmet_HPYRR2x [cytosol] => NAD+ [cytosol] + 2 (S)-Glycerate [cytosol]. Hydroxypyruvate Reductase (NADH) (No3), encoded by LDHA.
- 1.0415e-06 prot_P07864 [extracellular] + pmet_HPYRR2x [cytosol] => NAD+ [cytosol] + 2 (S)-Glycerate [cytosol]. Hydroxypyruvate Reductase (NADH) (No4), encoded by LDHC.
- 1.0415e-06 prot_Q6ZMR3 [extracellular] + pmet_HPYRR2x [cytosol] => NAD+ [cytosol] + 2 (S)-Glycerate [cytosol]. Hydroxypyruvate Reductase (NADH) (No5), encoded by LDHAL6A.
- 1.8519e-07 prot_Q86WU2 [extracellular] + pmet_HPYRR2x [cytosol] => NAD+ [cytosol] + 2 (S)-Glycerate [cytosol]. Hydroxypyruvate Reductase (NADH) (No6), encoded by LDHD.
- 1.0415e-06 prot_Q9BYZ2 [extracellular] + pmet_HPYRR2x [cytosol] => NAD+ [cytosol] + 2 (S)-Glycerate [cytosol]. Hydroxypyruvate Reductase (NADH) (No7), encoded by LDHAL6B.
- isocitrate + NADP+ => pmet_HMR_0710 in the cytosol. (arm), encoded by IDH1 or IDH2.
- pmet_HMR_0710 [cytosol] + 4.7646e-06 prot_O75874 [extracellular] => AKG [cytosol] + CO2 [cytosol] + NADPH [cytosol]. (No1), encoded by IDH1.
- pmet_HMR_0710 [cytosol] + 4.7646e-06 prot_P48735 [extracellular] => AKG [cytosol] + CO2 [cytosol] + NADPH [cytosol]. (No2), encoded by IDH2.
- acetoacetate + succinyl-CoA => pmet_HMR_3787 in the mitochondria. (arm), encoded by OXCT1 or OXCT2.
- pmet_HMR_3787 [mitochondria] + 2.8258e-06 prot_P55809 [extracellular] => acetoacetyl-CoA [mitochondria] + succinate [mitochondria]. (No1), encoded by OXCT1.
- CoA + GTP + succinate => pmet_HMR_4147 in the mitochondria. (arm), encoded by (SUCLG1 and SUCLG2) or (SUCLA2 and SUCLG1).
- 1.6947e-05 prot_P53597 [extracellular] + 1.6947e-05 prot_Q96I99 [extracellular] + pmet_HMR_4147 [mitochondria] => GDP [mitochondria] + Pi [mitochondria] + succinyl-CoA [mitochondria]. (No1), encoded by SUCLG1 and SUCLG2.
- ADP + Pi + succinyl-CoA => pmet_HMR_4152 in the mitochondria. (arm), encoded by (SUCLG1 and SUCLG2) or (SUCLA2 and SUCLG1).
- 1.6947e-05 prot_P53597 [extracellular] + 1.6947e-05 prot_Q96I99 [extracellular] + pmet_HMR_4152 [mitochondria] => ATP [mitochondria] + CoA [mitochondria] + succinate [mitochondria]. (No1), encoded by SUCLG1 and SUCLG2.
- ATP + CoA + succinate => pmet_HMR_4152_REV in the mitochondria. (reversible) (arm), encoded by (SUCLG1 and SUCLG2) or (SUCLA2 and SUCLG1).
- 1.6947e-05 prot_P53597 [extracellular] + 1.6947e-05 prot_Q96I99 [extracellular] + pmet_HMR_4152_REV [mitochondria] => ADP [mitochondria] + Pi [mitochondria] + succinyl-CoA [mitochondria]. (reversible) (No1), encoded by SUCLG1 and SUCLG2.
- GDP + Pi + succinyl-CoA => pmet_HMR_4147_REV in the mitochondria. (reversible) (arm), encoded by (SUCLG1 and SUCLG2) or (SUCLA2 and SUCLG1).
- 1.6947e-05 prot_P53597 [extracellular] + 1.6947e-05 prot_Q96I99 [extracellular] + pmet_HMR_4147_REV [mitochondria] => CoA [mitochondria] + GTP [mitochondria] + succinate [mitochondria]. (reversible) (No1), encoded by SUCLG1 and SUCLG2.
- succinate [mitochondria] + ubiquinone [mitochondria] + 1.6633e-06 prot_O14521 [extracellular] + 1.6633e-06 prot_P21912 [extracellular] + 1.6633e-06 prot_P31040 [extracellular] + 1.6633e-06 prot_Q99643 [extracellular] => fumarate [mitochondria] + ubiquinol [mitochondria]. (reversible) (No1), encoded by SDHA and SDHB and SDHC and SDHD.
- fumarate [mitochondria] + H2O [mitochondria] + 1.3603e-06 prot_P07954 [extracellular] => malate [mitochondria]. (No1), encoded by FH.
- malate [mitochondria] + NAD+ [mitochondria] + 1.1111e-06 prot_P40926 [extracellular] => H+ [mitochondria] + NADH [mitochondria] + OAA [mitochondria]. (reversible) (No1), encoded by MDH2.
- H+ [mitochondria] + NADH [mitochondria] + OAA [mitochondria] + 3.5251e-08 prot_P40926 [extracellular] => malate [mitochondria] + NAD+ [mitochondria]. (No1), encoded by MDH2.
- malate [mitochondria] + 5.144e-07 prot_P07954 [extracellular] => fumarate [mitochondria] + H2O [mitochondria]. (reversible) (No1), encoded by FH.
- fumarate [mitochondria] + ubiquinol [mitochondria] + 3.4897e-06 prot_O14521 [extracellular] + 3.4897e-06 prot_P21912 [extracellular] + 3.4897e-06 prot_P31040 [extracellular] + 3.4897e-06 prot_Q99643 [extracellular] => succinate [mitochondria] + ubiquinone [mitochondria]. (No1), encoded by SDHA and SDHB and SDHC and SDHD.
- FAD [mitochondria] + succinate [mitochondria] + 1.6633e-06 prot_O14521 [extracellular] + 1.6633e-06 prot_P21912 [extracellular] + 1.6633e-06 prot_P31040 [extracellular] + 1.6633e-06 prot_Q99643 [extracellular] => FADH2 [mitochondria] + fumarate [mitochondria]. (reversible) (No1), encoded by SDHA and SDHB and SDHC and SDHD.
- FADH2 [mitochondria] + fumarate [mitochondria] + 3.4897e-06 prot_O14521 [extracellular] + 3.4897e-06 prot_P21912 [extracellular] + 3.4897e-06 prot_P31040 [extracellular] + 3.4897e-06 prot_Q99643 [extracellular] => FAD [mitochondria] + succinate [mitochondria]. (No1), encoded by SDHA and SDHB and SDHC and SDHD.
- acetyl-CoA [mitochondria] + H2O [mitochondria] + OAA [mitochondria] + 1.6633e-06 prot_O75390 [extracellular] => citrate [mitochondria] + CoA [mitochondria] + H+ [mitochondria]. (reversible) (No1), encoded by CS.
- citrate [mitochondria] + CoA [mitochondria] + H+ [mitochondria] + 1.6633e-06 prot_O75390 [extracellular] => acetyl-CoA [mitochondria] + H2O [mitochondria] + OAA [mitochondria]. (No1), encoded by CS.
- citrate => pmet_HMR_4456 in the mitochondria. (arm), encoded by ACO2 or ACO1.
- pmet_HMR_4456 [mitochondria] + 5.2411e-05 prot_Q99798 [extracellular] => isocitrate [mitochondria]. (No1), encoded by ACO2.
- isocitrate + NAD+ => pmet_HMR_3957 in the mitochondria. (arm), encoded by IDH3G or IDH3B or IDH3A.
- pmet_HMR_3957 [mitochondria] + 9.2593e-06 prot_P51553 [extracellular] => AKG [mitochondria] + CO2 [mitochondria] + NADH [mitochondria]. (No1), encoded by IDH3G.
- AKG + H+ + thiamin-PP => pmet_HMR_4209 in the mitochondria. (arm), encoded by OGDH or DHTKD1 or OGDHL.
- 0.00020281 prot_Q02218 [extracellular] + pmet_HMR_4209 [mitochondria] => 3-carboxy-1-hydroxypropyl-ThPP [mitochondria] + CO2 [mitochondria]. (No1), encoded by OGDH.
- 3-carboxy-1-hydroxypropyl-ThPP + lipoamide => pmet_HMR_6413 in the mitochondria. (arm), encoded by OGDH or DHTKD1 or OGDHL.
- 0.00020281 prot_Q02218 [extracellular] + pmet_HMR_6413 [mitochondria] => S-succinyldihydrolipoamide [mitochondria] + thiamin-PP [mitochondria]. (No1), encoded by OGDH.
- CoA [mitochondria] + S-succinyldihydrolipoamide [mitochondria] + 9.4162e-06 prot_P36957 [extracellular] => dihydrolipoamide [mitochondria] + succinyl-CoA [mitochondria]. (No1), encoded by DLST.
- dihydrolipoamide [mitochondria] + succinyl-CoA [mitochondria] + 0.00042215 prot_P36957 [extracellular] => CoA [mitochondria] + S-succinyldihydrolipoamide [mitochondria]. (reversible) (No1), encoded by DLST.
- 0.00020281 prot_Q96HY7 [extracellular] + pmet_HMR_6413 [mitochondria] => S-succinyldihydrolipoamide [mitochondria] + thiamin-PP [mitochondria]. (No2), encoded by DHTKD1.
- 3.9739e-06 prot_Q9ULD0 [extracellular] + pmet_HMR_6413 [mitochondria] => S-succinyldihydrolipoamide [mitochondria] + thiamin-PP [mitochondria]. (No3), encoded by OGDHL.
- 0.00020281 prot_Q96HY7 [extracellular] + pmet_HMR_4209 [mitochondria] => 3-carboxy-1-hydroxypropyl-ThPP [mitochondria] + CO2 [mitochondria]. (No2), encoded by DHTKD1.
- 3.9739e-06 prot_Q9ULD0 [extracellular] + pmet_HMR_4209 [mitochondria] => 3-carboxy-1-hydroxypropyl-ThPP [mitochondria] + CO2 [mitochondria]. (No3), encoded by OGDHL.
- AKG + CoA + NAD+ => pmet_HMR_5297 in the mitochondria. (arm), encoded by DLD or OGDH or PDHX or DLST or DHTKD1 or OGDHL.
- 4.8393e-07 prot_P09622 [extracellular] + pmet_HMR_5297 [mitochondria] => CO2 [mitochondria] + NADH [mitochondria] + succinyl-CoA [mitochondria]. (No1), encoded by DLD.
- 0.00020281 prot_Q02218 [extracellular] + pmet_HMR_5297 [mitochondria] => CO2 [mitochondria] + NADH [mitochondria] + succinyl-CoA [mitochondria]. (No2), encoded by OGDH.
- 4.8393e-07 prot_O00330 [extracellular] + pmet_HMR_5297 [mitochondria] => CO2 [mitochondria] + NADH [mitochondria] + succinyl-CoA [mitochondria]. (No3), encoded by PDHX.
- 9.4162e-06 prot_P36957 [extracellular] + pmet_HMR_5297 [mitochondria] => CO2 [mitochondria] + NADH [mitochondria] + succinyl-CoA [mitochondria]. (No4), encoded by DLST.
- 0.00020281 prot_Q96HY7 [extracellular] + pmet_HMR_5297 [mitochondria] => CO2 [mitochondria] + NADH [mitochondria] + succinyl-CoA [mitochondria]. (No5), encoded by DHTKD1.
- 3.9739e-06 prot_Q9ULD0 [extracellular] + pmet_HMR_5297 [mitochondria] => CO2 [mitochondria] + NADH [mitochondria] + succinyl-CoA [mitochondria]. (No6), encoded by OGDHL.
- AKG + H+ + lipoamide => pmet_HMR_6411 in the mitochondria. (arm), encoded by OGDH or DHTKD1 or OGDHL.
- 0.00020281 prot_Q02218 [extracellular] + pmet_HMR_6411 [mitochondria] => CO2 [mitochondria] + S-succinyldihydrolipoamide [mitochondria]. (No1), encoded by OGDH.
- 0.00020281 prot_Q96HY7 [extracellular] + pmet_HMR_6411 [mitochondria] => CO2 [mitochondria] + S-succinyldihydrolipoamide [mitochondria]. (No2), encoded by DHTKD1.
- 3.9739e-06 prot_Q9ULD0 [extracellular] + pmet_HMR_6411 [mitochondria] => CO2 [mitochondria] + S-succinyldihydrolipoamide [mitochondria]. (No3), encoded by OGDHL.
- pmet_HMR_3957 [mitochondria] + 9.2593e-06 prot_O43837 [extracellular] => AKG [mitochondria] + CO2 [mitochondria] + NADH [mitochondria]. (No2), encoded by IDH3B.
- pmet_HMR_3957 [mitochondria] + 9.2593e-06 prot_P50213 [extracellular] => AKG [mitochondria] + CO2 [mitochondria] + NADH [mitochondria]. (No3), encoded by IDH3A.
- isocitrate + NADP+ => pmet_HMR_3958 in the mitochondria. (arm), encoded by IDH1 or IDH2.
- 4.7646e-06 prot_O75874 [extracellular] + pmet_HMR_3958 [mitochondria] => AKG [mitochondria] + CO2 [mitochondria] + NADPH [mitochondria]. (No1), encoded by IDH1.
- 4.7646e-06 prot_P48735 [extracellular] + pmet_HMR_3958 [mitochondria] => AKG [mitochondria] + CO2 [mitochondria] + NADPH [mitochondria]. (No2), encoded by IDH2.
- isocitrate => pmet_HMR_4456_REV in the mitochondria. (reversible) (arm), encoded by ACO2 or ACO1.
- 0.00025253 prot_Q99798 [extracellular] + pmet_HMR_4456_REV [mitochondria] => citrate [mitochondria]. (reversible) (No1), encoded by ACO2.
- citrate [mitochondria] + 1.7253e-06 prot_Q8N0X4 [extracellular] => acetate [mitochondria] + OAA [mitochondria]. (No1), encoded by CLYBL.
- citrate => pmet_HMR_4458_REV in the mitochondria. (reversible) (arm), encoded by ACO2 or ACO1.
- 5.2411e-05 prot_Q99798 [extracellular] + pmet_HMR_4458_REV [mitochondria] => cis-aconitate [mitochondria] + H2O [mitochondria]. (reversible) (No1), encoded by ACO2.
- cis-aconitate + H2O => pmet_HMR_4458 in the mitochondria. (arm), encoded by ACO2 or ACO1.
- 8.4175e-05 prot_Q99798 [extracellular] + pmet_HMR_4458 [mitochondria] => citrate [mitochondria]. (No1), encoded by ACO2.
- 8.4175e-05 prot_P21399 [extracellular] + pmet_HMR_4458 [mitochondria] => citrate [mitochondria]. (No2), encoded by ACO1.
- cis-aconitate + H2O => pmet_HMR_4589 in the mitochondria. (arm), encoded by ACO2 or ACO1.
- 8.4175e-05 prot_Q99798 [extracellular] + pmet_HMR_4589 [mitochondria] => isocitrate [mitochondria]. (No1), encoded by ACO2.
- isocitrate + NADP+ => pmet_HMR_4586_REV in the mitochondria. (reversible) (arm), encoded by IDH1 or IDH2.
- 4.7646e-06 prot_O75874 [extracellular] + pmet_HMR_4586_REV [mitochondria] => H+ [mitochondria] + NADPH [mitochondria] + oxalosuccinate [mitochondria]. (reversible) (No1), encoded by IDH1.
- H+ + oxalosuccinate => pmet_HMR_4112 in the mitochondria. (arm), encoded by IDH1 or IDH2.
- 4.7646e-06 prot_O75874 [extracellular] + pmet_HMR_4112 [mitochondria] => AKG [mitochondria] + CO2 [mitochondria]. (No1), encoded by IDH1.
- 4.7646e-06 prot_P48735 [extracellular] + pmet_HMR_4112 [mitochondria] => AKG [mitochondria] + CO2 [mitochondria]. (No2), encoded by IDH2.
- H+ + NADPH + oxalosuccinate => pmet_HMR_4586 in the mitochondria. (arm), encoded by IDH1 or IDH2.
- 4.7646e-06 prot_O75874 [extracellular] + pmet_HMR_4586 [mitochondria] => isocitrate [mitochondria] + NADP+ [mitochondria]. (No1), encoded by IDH1.
- isocitrate + NAD+ => pmet_HMR_4588_REV in the mitochondria. (reversible) (arm), encoded by IDH1 or IDH2.
- 4.7646e-06 prot_O75874 [extracellular] + pmet_HMR_4588_REV [mitochondria] => H+ [mitochondria] + NADH [mitochondria] + oxalosuccinate [mitochondria]. (reversible) (No1), encoded by IDH1.
- H+ + NADH + oxalosuccinate => pmet_HMR_4588 in the mitochondria. (arm), encoded by IDH1 or IDH2.
- 4.7646e-06 prot_O75874 [extracellular] + pmet_HMR_4588 [mitochondria] => isocitrate [mitochondria] + NAD+ [mitochondria]. (No1), encoded by IDH1.
- isocitrate => pmet_HMR_4589_REV in the mitochondria. (reversible) (arm), encoded by ACO2 or ACO1.
- 0.00025253 prot_Q99798 [extracellular] + pmet_HMR_4589_REV [mitochondria] => cis-aconitate [mitochondria] + H2O [mitochondria]. (reversible) (No1), encoded by ACO2.
- 0.00025253 prot_P21399 [extracellular] + pmet_HMR_4589_REV [mitochondria] => cis-aconitate [mitochondria] + H2O [mitochondria]. (reversible) (No2), encoded by ACO1.
- 4.7646e-06 prot_P48735 [extracellular] + pmet_HMR_4588 [mitochondria] => isocitrate [mitochondria] + NAD+ [mitochondria]. (No2), encoded by IDH2.
- 4.7646e-06 prot_P48735 [extracellular] + pmet_HMR_4588_REV [mitochondria] => H+ [mitochondria] + NADH [mitochondria] + oxalosuccinate [mitochondria]. (reversible) (No2), encoded by IDH2.
- 4.7646e-06 prot_P48735 [extracellular] + pmet_HMR_4586 [mitochondria] => isocitrate [mitochondria] + NADP+ [mitochondria]. (No2), encoded by IDH2.
- 4.7646e-06 prot_P48735 [extracellular] + pmet_HMR_4586_REV [mitochondria] => H+ [mitochondria] + NADPH [mitochondria] + oxalosuccinate [mitochondria]. (reversible) (No2), encoded by IDH2.
- 8.4175e-05 prot_P21399 [extracellular] + pmet_HMR_4589 [mitochondria] => isocitrate [mitochondria]. (No2), encoded by ACO1.
- 5.2411e-05 prot_P21399 [extracellular] + pmet_HMR_4458_REV [mitochondria] => cis-aconitate [mitochondria] + H2O [mitochondria]. (reversible) (No2), encoded by ACO1.
- 0.00025253 prot_P21399 [extracellular] + pmet_HMR_4456_REV [mitochondria] => citrate [mitochondria]. (reversible) (No2), encoded by ACO1.
- 5.2411e-05 prot_P21399 [extracellular] + pmet_HMR_4456 [mitochondria] => isocitrate [mitochondria]. (No2), encoded by ACO1.
- 1.382e-06 prot_P53597 [extracellular] + 1.382e-06 prot_Q9P2R7 [extracellular] + pmet_HMR_4147_REV [mitochondria] => CoA [mitochondria] + GTP [mitochondria] + succinate [mitochondria]. (reversible) (No2), encoded by SUCLA2 and SUCLG1.
- 3.9179e-06 prot_P53597 [extracellular] + 3.9179e-06 prot_Q9P2R7 [extracellular] + pmet_HMR_4152_REV [mitochondria] => ADP [mitochondria] + Pi [mitochondria] + succinyl-CoA [mitochondria]. (reversible) (No2), encoded by SUCLA2 and SUCLG1.
- 1.382e-06 prot_P53597 [extracellular] + 1.382e-06 prot_Q9P2R7 [extracellular] + pmet_HMR_4152 [mitochondria] => ATP [mitochondria] + CoA [mitochondria] + succinate [mitochondria]. (No2), encoded by SUCLA2 and SUCLG1.
- 3.9179e-06 prot_P53597 [extracellular] + 3.9179e-06 prot_Q9P2R7 [extracellular] + pmet_HMR_4147 [mitochondria] => GDP [mitochondria] + Pi [mitochondria] + succinyl-CoA [mitochondria]. (No2), encoded by SUCLA2 and SUCLG1.
- pmet_HMR_3787 [mitochondria] + 2.8258e-06 prot_Q9BYC2 [extracellular] => acetoacetyl-CoA [mitochondria] + succinate [mitochondria]. (No2), encoded by OXCT2.
- H+ + oxalosuccinate => pmet_HMR_4111 in the cytosol. (arm), encoded by IDH1 or IDH2.
- 4.7646e-06 prot_O75874 [extracellular] + pmet_HMR_4111 [cytosol] => AKG [cytosol] + CO2 [cytosol]. (No1), encoded by IDH1.
- 4.7646e-06 prot_P48735 [extracellular] + pmet_HMR_4111 [cytosol] => AKG [cytosol] + CO2 [cytosol]. (No2), encoded by IDH2.
- H+ + oxalosuccinate => pmet_HMR_4113 in the peroxisome. (arm), encoded by IDH1 or IDH2.
- 4.7646e-06 prot_O75874 [extracellular] + pmet_HMR_4113 [peroxisome] => AKG [peroxisome] + CO2 [peroxisome]. (No1), encoded by IDH1.
- 4.7646e-06 prot_P48735 [extracellular] + pmet_HMR_4113 [peroxisome] => AKG [peroxisome] + CO2 [peroxisome]. (No2), encoded by IDH2.
- H+ + NADH + OAA => pmet_HMR_4139 in the cytosol. (arm), encoded by MDH1 or MDH1B.
- 3.5251e-08 prot_P40925 [extracellular] + pmet_HMR_4139 [cytosol] => malate [cytosol] + NAD+ [cytosol]. (No1), encoded by MDH1.
- malate + NAD+ => pmet_HMR_4139_REV in the cytosol. (reversible) (arm), encoded by MDH1 or MDH1B.
- 1.1111e-06 prot_P40925 [extracellular] + pmet_HMR_4139_REV [cytosol] => H+ [cytosol] + NADH [cytosol] + OAA [cytosol]. (reversible) (No1), encoded by MDH1.
- 1.5288e-07 prot_Q5I0G3 [extracellular] + pmet_HMR_4139_REV [cytosol] => H+ [cytosol] + NADH [cytosol] + OAA [cytosol]. (reversible) (No2), encoded by MDH1B.
- malate [cytosol] + 5.144e-07 prot_P07954 [extracellular] => fumarate [cytosol] + H2O [cytosol]. (reversible) (No1), encoded by FH.
- fumarate [cytosol] + H2O [cytosol] + 1.3603e-06 prot_P07954 [extracellular] => malate [cytosol]. (No1), encoded by FH.
- 5.4466e-07 prot_Q5I0G3 [extracellular] + pmet_HMR_4139 [cytosol] => malate [cytosol] + NAD+ [cytosol]. (No2), encoded by MDH1B.
- ATP [cytosol] + citrate [cytosol] + CoA [cytosol] + 1.7361e-05 prot_P53396 [extracellular] => acetyl-CoA [cytosol] + ADP [cytosol] + OAA [cytosol] + Pi [cytosol]. (No1), encoded by ACLY.
- citrate => pmet_HMR_4454 in the cytosol. (arm), encoded by ACO1 or IREB2.
- pmet_HMR_4454 [cytosol] + 5.2411e-05 prot_P21399 [extracellular] => isocitrate [cytosol]. (No1), encoded by ACO1.
- isocitrate => pmet_HMR_4454_REV in the cytosol. (reversible) (arm), encoded by ACO1 or IREB2.
- 0.00025253 prot_P21399 [extracellular] + pmet_HMR_4454_REV [cytosol] => citrate [cytosol]. (reversible) (No1), encoded by ACO1.
- citrate [cytosol] + 1.7253e-06 prot_Q8N0X4 [extracellular] => acetate [cytosol] + OAA [cytosol]. Citrate Lyase (No1), encoded by CLYBL.
- 0.00025253 prot_P48200 [extracellular] + pmet_HMR_4454_REV [cytosol] => citrate [cytosol]. (reversible) (No2), encoded by IREB2.
- isocitrate + NADP+ => pmet_HMR_4585_REV in the cytosol. (reversible) (arm), encoded by IDH1 or IDH2.
- 4.7646e-06 prot_O75874 [extracellular] + pmet_HMR_4585_REV [cytosol] => H+ [cytosol] + NADPH [cytosol] + oxalosuccinate [cytosol]. (reversible) (No1), encoded by IDH1.
- H+ + NADPH + oxalosuccinate => pmet_HMR_4585 in the cytosol. (arm), encoded by IDH1 or IDH2.
- 4.7646e-06 prot_O75874 [extracellular] + pmet_HMR_4585 [cytosol] => isocitrate [cytosol] + NADP+ [cytosol]. (No1), encoded by IDH1.
- 4.7646e-06 prot_P48735 [extracellular] + pmet_HMR_4585 [cytosol] => isocitrate [cytosol] + NADP+ [cytosol]. (No2), encoded by IDH2.
- 4.7646e-06 prot_P48735 [extracellular] + pmet_HMR_4585_REV [cytosol] => H+ [cytosol] + NADPH [cytosol] + oxalosuccinate [cytosol]. (reversible) (No2), encoded by IDH2.
- pmet_HMR_4454 [cytosol] + 5.2411e-05 prot_P48200 [extracellular] => isocitrate [cytosol]. (No2), encoded by IREB2.
- H+ + NADPH + oxalosuccinate => pmet_HMR_4587 in the peroxisome. (arm), encoded by IDH1 or IDH2.
- 4.7646e-06 prot_O75874 [extracellular] + pmet_HMR_4587 [peroxisome] => isocitrate [peroxisome] + NADP+ [peroxisome]. (No1), encoded by IDH1.
- isocitrate + NADP+ => pmet_HMR_4587_REV in the peroxisome. (reversible) (arm), encoded by IDH1 or IDH2.
- 4.7646e-06 prot_O75874 [extracellular] + pmet_HMR_4587_REV [peroxisome] => H+ [peroxisome] + NADPH [peroxisome] + oxalosuccinate [peroxisome]. (reversible) (No1), encoded by IDH1.
- 4.7646e-06 prot_P48735 [extracellular] + pmet_HMR_4587_REV [peroxisome] => H+ [peroxisome] + NADPH [peroxisome] + oxalosuccinate [peroxisome]. (reversible) (No2), encoded by IDH2.
- 4.7646e-06 prot_P48735 [extracellular] + pmet_HMR_4587 [peroxisome] => isocitrate [peroxisome] + NADP+ [peroxisome]. (No2), encoded by IDH2.

Genes: IDH1, IDH2, OXCT1, OXCT2, IDH3G, IDH3B, IDH3A, MDH1, MDH1B, MDH2, CS, SUCLG1, SUCLG2, SUCLA2, ACLY, OGDH, DHTKD1, OGDHL, FH, ACO1, IREB2, ACO2, GRHPR, SDHA, SDHB, SDHC, SDHD, CLYBL, DLD, PDHX, DLST, HAO1, HAO2, KHK, ALDOC, ALDOB, ALDOA, LOC112694756, ALDH3B1, ALDH3A2, ALDH3A1, ALDH3B2, ALDH9A1, ALDH7A1, ALDH1A3, ALDH2, ALDH1B1, LDHB, UEVLD, LDHC, LDHAL6A, LDHD, LDHAL6B, LDHA